Path2Models BMID000000140209: Propanoate metabolism
Organism: Frankia sp. (strain EuI1c)
22 reactions and 76 genes.
The model assigns no subsystems; reactions are grouped by the KEGG pathway of their KEGG reaction, so a group may be only a fragment of its pathway. Arrows are two-way because the pipeline did not curate directions.

- CoA + acetoacetyl-CoA(4-) <=> 2 acetyl-CoA(4-) in the intracellular. Acetyl-CoA:acetyl-CoA C-acetyltransferase (EC 2.3.1.16, 2.3.1.9), encoded by FraEuI1c_0069 or FraEuI1c_0959 or FraEuI1c_1252 or FraEuI1c_1370 or FraEuI1c_1893 or FraEuI1c_2516 or FraEuI1c_3337 or FraEuI1c_3944 or FraEuI1c_5255 or FraEuI1c_5434 or FraEuI1c_5456 or FraEuI1c_5641 or FraEuI1c_5725.
- CoA + 3-oxopropanoate + NAD(+) <=> NADH(2-) + CO(2) + acetyl-CoA(4-) in the intracellular. 3-Oxopropanoate:NAD+ oxidoreductase (decarboxylating, CoA-acetylating) (EC 1.2.1.-, 1.2.1.18, 1.2.1.27), encoded by FraEuI1c_5929 or MetaCyc_GHN6_5970_MONOMER.
- CO(2) + acetyl-CoA(4-) + NADPH <=> CoA + 3-oxopropanoate + NADP(+) in the intracellular. 3-Oxopropanoate:NADP+ oxidoreductase (decarboxylating, CoA-acetylating) (EC 1.2.1.-, 1.2.1.18), encoded by FraEuI1c_5929.
- 3-oxopropanoate + L-glutamate <=> beta-alanine zwitterion + 2-oxoglutarate in the intracellular. beta-alanine:2-oxoglutarate aminotransferase (EC 2.6.1.19, 2.6.1.55), encoded by FraEuI1c_5923 or FraEuI1c_4641 or MetaCyc_GHN6_4674_MONOMER.
- 3-oxopropanoate + L-alanine zwitterion <=> beta-alanine zwitterion + pyruvate in the intracellular. L-Alanine:3-oxopropanoate aminotransferase (EC 2.6.1.18), encoded by FraEuI1c_4641 or FraEuI1c_5923.
- H(+) + malonyl-CoA(5-) + NADPH <=> CoA + 3-oxopropanoate + NADP(+) in the intracellular. 3-oxopropanoate:NADP+ oxidoreductase (CoA-malonylating) (EC 1.2.1.-, 1.2.1.18, 1.2.1.75), encoded by FraEuI1c_5929.
- H(+) + malonyl-CoA(5-) + ADP + phosphate <=> acetyl-CoA(4-) + ATP + bicarbonate in the intracellular. Acetyl-CoA:carbon-dioxide ligase (ADP-forming) (EC 6.4.1.2), encoded by FraEuI1c_6163 or FraEuI1c_1633 or FraEuI1c_6121.
- H(+) + (S)-methylmalonyl-CoA(5-) + ADP + phosphate <=> ATP + bicarbonate + propionyl-CoA(4-) in the intracellular. Propanoyl-CoA:carbon-dioxide ligase (ADP-forming) (EC 6.4.1.3), encoded by FraEuI1c_6119.
- CoA + NAD(+) + (S)-methylmalonate semialdehyde <=> NADH(2-) + CO(2) + propionyl-CoA(4-) in the intracellular. (S)-Methylmalonate semialdehyde:NAD+ oxidoreductase (CoA-propanoylating) (EC 1.2.1.27), encoded by FraEuI1c_5929.
- H(+) + acetoacetate <=> CO(2) + acetone in the intracellular. Acetoacetate carboxy-lyase (acetone-forming) (EC 4.1.1.4), encoded by FraEuI1c_1622.
- H(+) + NADH(2-) + (R)-methylmalonyl-CoA(5-) <=> CoA + NAD(+) + (S)-methylmalonate semialdehyde in the intracellular. 3-Oxopropanoate:NAD+ oxidoreductase (decarboxylating, CoA-acetylating) (EC 1.2.1.18), encoded by FraEuI1c_5929.
- H(+) + NADH(2-) + propanal <=> propan-1-ol + NAD(+) in the intracellular. Propane-1,3-diol:NAD+ 1-oxidoreductase (EC 1.1.1.1, 1.1.1.202), encoded by MetaCyc_GHN6_1909_MONOMER or MetaCyc_GHN6_1954_MONOMER or MetaCyc_GHN6_2137_MONOMER or MetaCyc_GHN6_2565_MONOMER or MetaCyc_GHN6_2940_MONOMER or MetaCyc_GHN6_3096_MONOMER or MetaCyc_GHN6_3523_MONOMER or MetaCyc_GHN6_3693_MONOMER or MetaCyc_GHN6_3934_MONOMER or MetaCyc_GHN6_4108_MONOMER or MetaCyc_GHN6_4389_MONOMER or MetaCyc_GHN6_4645_MONOMER or MetaCyc_GHN6_5087_MONOMER or MetaCyc_GHN6_5141_MONOMER or MetaCyc_GHN6_5286_MONOMER or MetaCyc_GHN6_5351_MONOMER or MetaCyc_GHN6_5420_MONOMER or MetaCyc_GHN6_6453_MONOMER or MetaCyc_GHN6_6501_MONOMER or MetaCyc_GHN6_6530_MONOMER or MetaCyc_GHN6_7125_MONOMER.
- H(+) + AMP + propionyl-CoA(4-) <=> CoA + propanoyl-AMP(1-) in the intracellular. Propionyladenylate:CoA propionyltransferase (EC 6.2.1.1, 6.2.1.17), encoded by FraEuI1c_0980 or FraEuI1c_3580 or FraEuI1c_4076 or FraEuI1c_4121.
- H(+) + ATP + propionate <=> diphosphate(3-) + propanoyl-AMP(1-) in the intracellular. ATP:propanoate adenylyltransferase (EC 2.8.3.1, 6.2.1.1, 6.2.1.17), encoded by FraEuI1c_0980 or FraEuI1c_3580 or FraEuI1c_4076 or FraEuI1c_4121.
- Electron-transferring flavoprotein + propionyl-CoA(4-) <=> a reduced electron-transfer flavoprotein + acryloyl-CoA(4-) in the intracellular. Propanoyl-CoA:(acceptor) 2,3-oxidoreductase (EC 1.3.8.7, 1.3.99.3), encoded by FraEuI1c_2789 or FraEuI1c_4069 or FraEuI1c_4188 or FraEuI1c_4193 or FraEuI1c_5385 or FraEuI1c_5642 or FraEuI1c_6672.
- H2O + acryloyl-CoA(4-) <=> 3-hydroxypropanoyl-CoA(4-) in the intracellular. 3-Hydroxypropionyl-CoA hydro-lyase (EC 4.2.1.116, 4.2.1.17), encoded by FraEuI1c_1264 or FraEuI1c_1368 or FraEuI1c_2493 or FraEuI1c_2531 or FraEuI1c_2791 or FraEuI1c_2848 or FraEuI1c_3392 or FraEuI1c_3494 or FraEuI1c_5111 or FraEuI1c_5229 or FraEuI1c_5305 or FraEuI1c_5724.
- ATP + propionate <=> propanoyl phosphate + ADP in the intracellular. ATP:propanoate phosphotransferase (EC 2.7.2.1, 2.7.2.15), encoded by FraEuI1c_1119.
- NH4(+) + 2-oxobutanoate <=> 1-aminocyclopropanecarboxylic acid zwitterion + H2O in the intracellular. 1-aminocyclopropane-1-carboxylate aminohydrolase (isomerizing) (EC 3.5.99.7), encoded by FraEuI1c_5812.
- ADP + phosphate + succinyl-CoA(5-) <=> CoA + succinate(2-) + ATP in the intracellular. Succinate:CoA ligase (ADP-forming) (EC 6.2.1.4, 6.2.1.5), encoded by FraEuI1c_6160 or FraEuI1c_6161.
- H(+) + CoA + succinate(2-) + GTP <=> GDP(2-) + phosphate + succinyl-CoA(5-) in the intracellular. Succinate:CoA ligase (GDP-forming) (EC 6.2.1.4), encoded by FraEuI1c_6160 or FraEuI1c_6161.
- succinyl-CoA(5-) <=> (R)-methylmalonyl-CoA(5-) in the intracellular. (R)-Methylmalonyl-CoA CoA-carbonylmutase (EC 5.4.99.2), encoded by FraEuI1c_0995 or FraEuI1c_4942 or FraEuI1c_4943 or FraEuI1c_5412.
- (R)-methylmalonyl-CoA(5-) <=> (S)-methylmalonyl-CoA(5-) in the intracellular. Methylmalonyl-CoA epimerase (EC 5.1.99.1), encoded by FraEuI1c_3572.